265669.9 (emmamglass/PATHGENN): Chlorocyclohexane and chlorobenzene degradation
Organism: Listeria monocytogenes serotype 4b str. F2365
7 reactions and 4 genes.
The model file names no subsystems; reactions are grouped by the subsystem or pathway that their identifiers have in BiGG, VMH, KEGG or MetaCyc, so a group may be only a fragment of its pathway.
Identifiers like llu:AKJ09_01258 are KEGG genes, often of other species, which seem to stand in for this genome's matching genes.

1. 4-carboxymethylenebut-2-en-4-olide lactonohydrolase (rxn38509_c), EC 3.1.1.45
   trans-4-Carboxymethylenebut-2-en-4-olide + H2O <=> Maleylacetate + H+  (cytosol)
   Genes: llu:AKJ09_01258 or chiz:HQ393_15120

2. 4-Carboxymethylenebut-2-en-4-olide lactonohydrolase (rxn38059_c), EC 3.1.1.45
   4-Carboxymethylenebut-2-en-4-olide + H2O <=> H+ + Maleylacetate  (cytosol)
   Genes: llu:AKJ09_01258 or chiz:HQ393_15120

3. 4-carboxymethylenebut-2-en-4-olide lactonohydrolase (rxn04650_c), EC 3.1.1.45
   2,5-Dichloro-carboxymethylenebut-2-en-4-olide + H2O => 2,5-Dichloro-4-oxohex-2-enedioate + H+  (cytosol)
   Genes: llu:AKJ09_01258 or chiz:HQ393_15120

4. 2,3,5-trichlorodienelactone lactonohydrolase (rxn15998_c), EC 3.1.1.45
   2,3,5-Trichlorodienelactone + H2O => 2,3,5-Trichloromaleylacetate + H+  (cytosol)
   Genes: llu:AKJ09_01258 or chiz:HQ393_15120

5. Protoanemonin lactonohydrolase (rxn03800_c), EC 3.1.1.45
   Protoanemonin + H2O <=> cis-Acetylacrylate + H+  (cytosol)
   Genes: llu:AKJ09_01258 or chiz:HQ393_15120

6. 26DICHDIOX-RXN (rxn17743_c), EC 1.13.11.-
   2,6-Dichlorohydroquinone + H2O + O2 <=> Cl- + 2-Chloromaleylacetate + 2 H+  (cytosol)
   Genes: pig:EGT29_02090

7. rxn03706 (rxn03706_c), EC 1.13.11.2
   4-Chlorocatechol + O2 => 5-Chloro-2-hydroxymuconic semialdehyde + H+  (cytosol)
   Genes: lmf:LMOf2365_0677

Genes: llu:AKJ09_01258, chiz:HQ393_15120, pig:EGT29_02090, lmf:LMOf2365_0677